One subsystem of simpleRev_recon3 (sysbiolux/ISB705MetabolicNetworkModeling), a genome-scale metabolic model of Homo sapiens: 5 reactions and 7 genes.

reaction | equation | compartment | EC | gene rule | PMID
Beta-Glucuronidase, Lysosomal | H2O + Hyaluronan => D-Glucuronate + Hyaluronan Degradation Product 1 | lysosome | 3.2.1.31 | GUSB or HYAL3 | 3468507, 3924735, 3987656
Beta-N-Acetylhexosaminidase, Lysosomal | H2O + Hyaluronan Degradation Product 1 => N-Acetyl-D-Glucosamine + Hyaluronan Biosynthesis, Precursor 1 | lysosome | 3.2.1.52 | (HEXA and HEXB) or HEXA or HEXB | 10336991, 11707436, 12562784
Beta-Glucuronidase, Lysosomal | 2 H2O + Hyaluronan Biosynthesis, Precursor 1 => N-Acetyl-D-Glucosamine + D-Glucuronate | lysosome | 3.2.1.31 | GUSB | 3468507, 3924735, 3987656
Hyaluronan Synthase | Uridine-5'-Diphosphate-N-Acetyl-Alpha-D-Glucosamine [cytosol] + Uridine-5'-Diphosphate-Glucuronate [cytosol] => 2 H+ [cytosol] + 2 Uridine Diphosphate [cytosol] + Hyaluronan Biosynthesis, Precursor 1 [extracellular space] | several | 2.4.1.212 | HAS3 or HAS1 or HAS3 or HAS2 | 12512858, 8651928, 8798477, 8798544, 9083017
Hyaluronan Synthase | Hyaluronan Biosynthesis, Precursor 1 [extracellular space] + Uridine-5'-Diphosphate-N-Acetyl-Alpha-D-Glucosamine [cytosol] + Uridine-5'-Diphosphate-Glucuronate [cytosol] => 2 H+ [cytosol] + 2 Uridine Diphosphate [cytosol] + Hyaluronan [extracellular space] | several | 2.4.1.212 | HAS3 or HAS1 or HAS3 or HAS2 | 12512858, 8651928, 8798477, 8798544, 9083017

Genes: GUSB, HYAL3, HAS3, HAS1, HAS2, HEXA, HEXB

Subsystem: Hyaluronan metabolism